One subsystem of Lactobacillus rhamnosus strain Lrh33 (Tjmoutinho/Lactobacillus), a genome-scale metabolic model of Lacticaseibacillus rhamnosus: 52 reactions and 45 genes.
The model file names no subsystems; reactions are grouped by the subsystem or pathway that their identifiers have in BiGG, VMH, KEGG or MetaCyc, so a group may be only a fragment of its pathway.

1. ATP phosphohydrolase (protein-secreting), EC 3.6.1.15, 3.6.1.3, 3.6.1.5
   H2O + ATP => ADP + Phosphate + H+  (cytosol)
   Genes: 47715_._171_._peg_._2527 or 47715_._171_._peg_._3030

2. guanosine-3',5'-bis(diphosphate) 3'-diphosphohydrolase, EC 3.1.7.2
   H2O + Guanosine 3',5'-bis(diphosphate) => PPi + GDP  (cytosol)
   Genes: 47715_._171_._peg_._1985 or 47715_._171_._peg_._1986 or 47715_._171_._peg_._1987

3. ATP:AMP phosphotransferase, EC 2.7.4.3
   ATP + AMP + H+ <=> 2 ADP  (cytosol)
   Genes: 47715_._171_._peg_._445

4. 2'-Deoxyguanosine 5'-triphosphate:oxydized-thioredoxin 2'-oxidoreductase, EC 1.17.4.2
   GTP + trdrd => H2O + dGTP + trdox  (cytosol)
   Genes: 47715_._171_._peg_._2798

5. ATP:dGDP phosphotransferase, EC 2.7.4.6
   ATP + dGDP <=> ADP + dGTP  (cytosol)
   Genes: 47715_._171_._peg_._860

6. ATP:deoxyguanosine 5'-phosphotransferase, EC 2.7.1.113
   ATP + Deoxyguanosine <=> ADP + H+ + dGMP  (cytosol)
   Genes: (47715_._171_._peg_._1033 and 47715_._171_._peg_._1033) or 47715_._171_._peg_._1033

7. ATP:(d)GMP phosphotransferase, EC 2.7.4.12, 2.7.4.8
   ATP + H+ + dGMP <=> ADP + dGDP  (cytosol)
   Genes: 47715_._171_._peg_._2592 or 47715_._171_._peg_._2592

8. 5-phosphoribosylamine:diphosphate phospho-alpha-D-ribosyltransferase (glutamate-amidating), EC 2.4.2.14
   H2O + L-Glutamine + PRPP => PPi + L-Glutamate + H+ + 5-Phosphoribosylamine  (cytosol)
   Genes: 47715_._171_._peg_._1250 or 47715_._171_._peg_._1055

9. 5-Phospho-D-ribosylamine:glycine ligase (ADP-forming), EC 6.3.4.13
   ATP + Glycine + 5-Phosphoribosylamine => ADP + Phosphate + H+ + GAR  (cytosol)
   Genes: 47715_._171_._peg_._1245

10. 10-Formyltetrahydrofolate:5'-phosphoribosylglycinamide formyltransferase, EC 2.1.2.2
   10-Formyltetrahydrofolate + GAR <=> H+ + Tetrahydrofolate + N-Formyl-GAR  (cytosol)
   Genes: 47715_._171_._peg_._1248 or 47715_._171_._peg_._1248

11. 10-Formyltetrahydrofolate:5'-phosphoribosyl-5-amino-4-imidazolecarboxamide formyltransferase, EC 2.1.2.3
   10-Formyltetrahydrofolate + AICAR <=> Tetrahydrofolate + FAICAR  (cytosol)
   Genes: 47715_._171_._peg_._1247 and 47715_._171_._peg_._1247

12. IMP 1,2-hydrolase (decyclizing), EC 2.1.2.3, 3.5.4.10
   H2O + IMP <=> FAICAR  (cytosol)
   Genes: 47715_._171_._peg_._1247 and 47715_._171_._peg_._1247

13. 5'-Phosphoribosylformylglycinamide:L-glutamine amido-ligase (ADP-forming), EC 6.3.5.3
   H2O + ATP + L-Glutamine + N-Formyl-GAR => ADP + Phosphate + L-Glutamate + H+ + 5'-Phosphoribosylformylglycinamidine  (cytosol)
   Genes: (47715_._171_._peg_._1251 or 47715_._171_._peg_._1383) and 47715_._171_._peg_._1381 and 47715_._171_._peg_._1382

14. 2-(Formamido)-N1-(5-phosphoribosyl)acetamidine cyclo-ligase (ADP-forming), EC 6.3.3.1
   ATP + 5'-Phosphoribosylformylglycinamidine <=> ADP + Phosphate + H+ + AIR  (cytosol)
   Genes: 47715_._171_._peg_._1249 or 47715_._171_._peg_._1249

15. ATP:GDP phosphotransferase, EC 2.7.4.6
   ATP + GDP <=> ADP + GTP  (cytosol)
   Genes: 47715_._171_._peg_._860

16. guanosine:phosphate alpha-D-ribosyltransferase, EC 2.4.2.1, 2.4.2.15
   Phosphate + Guanosine <=> Guanine + Ribose 1-phosphate  (cytosol)
   Genes: 47715_._171_._peg_._1104

17. GMP:diphosphate 5-phospho-alpha-D-ribosyltransferase, EC 2.4.2.22, 2.4.2.7, 2.4.2.8
   PRPP + Guanine => PPi + H+ + GMP  (cytosol)
   Genes: 47715_._171_._peg_._277

18. inosine-5'-phosphate:NADP+ oxidoreductase (aminating), EC 1.6.6.8, 1.7.1.7
   NADPH + 2 H+ + GMP => NADP + NH3 + IMP  (cytosol)
   Genes: 47715_._171_._peg_._1202

19. IMP:L-aspartate ligase (GDP-forming), EC 6.3.4.4
   GTP + L-Aspartate + IMP => Phosphate + GDP + 2 H+ + Adenylosuccinate  (cytosol)
   Genes: 47715_._171_._peg_._2807

20. N6-(1,2-dicarboxyethyl)AMP AMP-lyase (fumarate-forming), EC 4.3.2.2
   Adenylosuccinate <=> AMP + Fumarate  (cytosol)
   Genes: 47715_._171_._peg_._3074 or 47715_._171_._peg_._3074

21. 1-(5'-Phosphoribosyl)-5-amino-4-(N-succinocarboxamide)-imidazole AMP-lyase, EC 4.3.2.2
   SAICAR <=> H+ + Fumarate + AICAR  (cytosol)
   Genes: 47715_._171_._peg_._3074 or 47715_._171_._peg_._3074

22. IMP:NAD+ oxidoreductase, EC 1.1.1.205
   H2O + NAD + IMP <=> NADH + H+ + XMP  (cytosol)
   Genes: 47715_._171_._peg_._2110

23. ATP:GMP phosphotransferase, EC 2.7.4.8
   ATP + H+ + GMP <=> ADP + GDP  (cytosol)
   Genes: 47715_._171_._peg_._2592 or 47715_._171_._peg_._2592

24. Deoxyguanosine:orthophosphate ribosyltransferase, EC 2.4.2.1, 2.4.2.4
   Phosphate + Deoxyguanosine <=> Guanine + deoxyribose-1-phosphate  (cytosol)
   Genes: 47715_._171_._peg_._1104

25. Guanine aminohydrolase, EC 3.5.4.3
   H2O + H+ + Guanine => NH3 + XAN  (cytosol)
   Genes: 47715_._171_._peg_._736 or 47715_._171_._peg_._3136

26. XMP:pyrophosphate phosphoribosyltransferase, EC 2.4.2.22, 2.4.2.8
   PRPP + XAN => PPi + H+ + XMP  (cytosol)
   Genes: 47715_._171_._peg_._277 or 47715_._171_._peg_._3077

27. Xanthosine:orthophosphate ribosyltransferase, EC 2.4.2.-, 2.4.2.1
   Phosphate + Xanthosine <=> XAN + Ribose 1-phosphate  (cytosol)
   Genes: 47715_._171_._peg_._1104

28. inosine:phosphate alpha-D-ribosyltransferase, EC 2.4.2.1, 2.4.2.15
   Phosphate + Inosine <=> HYXN + Ribose 1-phosphate  (cytosol)
   Genes: 47715_._171_._peg_._1104

29. IMP:diphosphate phospho-D-ribosyltransferase, EC 2.4.2.8
   PRPP + HYXN => PPi + H+ + IMP  (cytosol)
   Genes: 47715_._171_._peg_._277

30. Deoxyinosine:orthophosphate ribosyltransferase, EC 2.4.2.1, 2.4.2.4
   Phosphate + Deoxyinosine <=> HYXN + deoxyribose-1-phosphate  (cytosol)
   Genes: 47715_._171_._peg_._1104

31. Deoxyadenosine:orthophosphate ribosyltransferase, EC 2.4.2.1
   Phosphate + Deoxyadenosine <=> Adenine + deoxyribose-1-phosphate  (cytosol)
   Genes: 47715_._171_._peg_._1104

32. AMP:diphosphate phospho-D-ribosyltransferase, EC 2.4.2.7, 2.4.2.8
   PRPP + Adenine => PPi + AMP + H+  (cytosol)
   Genes: 47715_._171_._peg_._726

33. Adenosine:phosphate alpha-D-ribosyltransferase, EC 2.4.2.1
   Phosphate + Adenosine <=> Adenine + Ribose 1-phosphate  (cytosol)
   Genes: 47715_._171_._peg_._1104

34. urate-3-ribonucleoside:phosphate D-ribosyltransferase, EC 2.4.2.16
   Phosphate + Urate-3-ribonucleoside <=> Urate + Ribose 1-phosphate  (cytosol)
   Genes: 47715_._171_._peg_._3137 or 47715_._171_._peg_._3138

35. 1-(5-Phosphoribosyl)-5-amino-4-carboxyimidazole:L-aspartate ligase (ADP-forming), EC 6.3.2.6
   ATP + L-Aspartate + 5'-Phosphoribosyl-4-carboxy-5-aminoimidazole => ADP + Phosphate + H+ + SAICAR  (cytosol)
   Genes: 47715_._171_._peg_._1380 or 47715_._171_._peg_._1249

36. ATP:IDP phosphotransferase, EC 2.7.4.6
   ATP + IDP <=> ADP + ITP  (cytosol)
   Genes: 47715_._171_._peg_._860

37. ADPribose ribophosphohydrolase, EC 3.6.1.-, 3.6.1.13, 3.6.1.21
   H2O + ADPribose => AMP + 2 H+ + ribose-5-phosphate  (cytosol)
   Genes: 47715_._171_._peg_._1071 or 47715_._171_._peg_._2638

38. ATP:deoxyadenosine 5'-phosphotransferase, EC 2.7.1.76
   ATP + Deoxyadenosine <=> ADP + H+ + dAMP  (cytosol)
   Genes: 47715_._171_._peg_._1033 and 47715_._171_._peg_._1033

39. ATP:dAMP phosphotransferase, EC 2.7.4.11, 2.7.4.3
   ATP + H+ + dAMP <=> ADP + dADP  (cytosol)
   Genes: 47715_._171_._peg_._445

40. ATP:dADP phosphotransferase, EC 2.7.4.6
   ATP + dADP <=> ADP + dATP  (cytosol)
   Genes: 47715_._171_._peg_._860

41. 2'-Deoxyadenosine 5'-diphosphate:oxidized-thioredoxin 2'-oxidoreductase, EC 1.17.4.1
   ADP + trdrd => H2O + dADP + trdox  (cytosol)
   Genes: 47715_._171_._peg_._1148 and 47715_._171_._peg_._1276 and 47715_._171_._peg_._1277

42. ATP:GTP 3'-diphosphotransferase, EC 2.7.6.5
   ATP + GTP <=> AMP + 2 H+ + Guanosine 5'-triphosphate,3'-diphosphate  (cytosol)
   Genes: (47715_._171_._peg_._1985 or 47715_._171_._peg_._1986 or 47715_._171_._peg_._1987) or 47715_._171_._peg_._1193

43. ATP diphosphate-lyase (cyclizing; 3',5'-cyclic-AMP-forming), EC 4.6.1.1
   ATP => PPi + H+ + cAMP  (cytosol)
   Genes: 47715_._171_._peg_._1192 or 47715_._171_._peg_._1192

44. 2',3'-Cyclic AMP 3'-nucleotidohydrolase, EC 3.1.4.16
   H2O + 2',3'-Cyclic AMP => H+ + 3'-AMP  (cytosol)
   Genes: 47715_._171_._peg_._2465 or 47715_._171_._peg_._2536

45. 2',3'-Cyclic GMP 3'-nucleotidohydrolase, EC 3.1.4.16
   H2O + 2',3'-Cyclic GMP => H+ + Gp  (cytosol)
   Genes: 47715_._171_._peg_._2465 or 47715_._171_._peg_._2536

46. ATP:adenosine 5'-phosphotransferase, EC 2.7.1.20, 2.7.1.74
   ATP + Adenosine <=> ADP + AMP + H+  (cytosol)
   Genes: 47715_._171_._peg_._1588

47. 2'-Deoxyguanosine 5'-diphosphate:oxidized-thioredoxin 2'-oxidoreductase, EC 1.17.4.1
   GDP + trdrd => H2O + dGDP + trdox  (cytosol)
   Genes: 47715_._171_._peg_._1148 and 47715_._171_._peg_._1276 and 47715_._171_._peg_._1277

48. 5-Hydroxyisourate amidohydrolase, EC 3.5.2.17
   H2O + 5-Hydroxyisourate => H+ + 5-Hydroxy-2-oxo-4-ureido-2,5-dihydro-1H-imidazole-5-carboxylate  (cytosol)
   Genes: 47715_._171_._peg_._1082 or 47715_._171_._peg_._1565

49. rxn04457
   5-Hydroxy-2-oxo-4-ureido-2,5-dihydro-1H-imidazole-5-carboxylate => CO2 + (R)-Allantoin  (cytosol)

50. Deoxyadenosine aminohydrolase, EC 3.5.4.4
   H2O + H+ + Deoxyadenosine => NH3 + Deoxyinosine  (cytosol)
   Genes: 47715_._171_._peg_._3136

51. Adenosine aminohydrolase, EC 3.5.4.4
   H2O + H+ + Adenosine => NH3 + Inosine  (cytosol)
   Genes: 47715_._171_._peg_._3136

52. 2'-Deoxyadenosine 5'-triphosphate:oxydized-thioredoxin 2'-oxidoreductase, EC 1.17.4.2
   ATP + trdrd => H2O + dATP + trdox  (cytosol)
   Genes: 47715_._171_._peg_._2798

Genes: 47715_._171_._peg_._277, 47715_._171_._peg_._2527, 47715_._171_._peg_._3030, 47715_._171_._peg_._1104, 47715_._171_._peg_._3074, 47715_._171_._peg_._1985, 47715_._171_._peg_._1986, 47715_._171_._peg_._1987, 47715_._171_._peg_._1202, 47715_._171_._peg_._445, 47715_._171_._peg_._2798, 47715_._171_._peg_._1033, 47715_._171_._peg_._726, 47715_._171_._peg_._1250, 47715_._171_._peg_._1055, 47715_._171_._peg_._860, 47715_._171_._peg_._2807, 47715_._171_._peg_._2592, 47715_._171_._peg_._1380, 47715_._171_._peg_._1249, 47715_._171_._peg_._3077, 47715_._171_._peg_._1247, 47715_._171_._peg_._1071, 47715_._171_._peg_._2638, 47715_._171_._peg_._1245, 47715_._171_._peg_._3137, 47715_._171_._peg_._3138, 47715_._171_._peg_._1148, 47715_._171_._peg_._1276, 47715_._171_._peg_._1277, 47715_._171_._peg_._1193, 47715_._171_._peg_._1192, 47715_._171_._peg_._2465, 47715_._171_._peg_._2536, 47715_._171_._peg_._2110, 47715_._171_._peg_._1251, 47715_._171_._peg_._1383, 47715_._171_._peg_._1381, 47715_._171_._peg_._1382, 47715_._171_._peg_._1588, 47715_._171_._peg_._1082, 47715_._171_._peg_._1565, 47715_._171_._peg_._736, 47715_._171_._peg_._3136, 47715_._171_._peg_._1248

Subsystem: Purine metabolism